# 2-Oxocarboxylic acid metabolism - Rhodococcus sp. NJ-530
KEGG pathway rhon01210
Organism: Rhodococcus sp. NJ-530 (Prokaryotes > Bacteria > Actinomycetota > Rhodococcus)
The steps and any description are KEGG's general ones. This genome's genes are matched to them by orthology.
Only part of this genome's gene assignments is listed here.
Class: Pathway map

2-Oxocarboxylic acids, also called 2-oxo acids and alpha-keto acids, are the most elementary set of metabolites that includes pyruvate (2-oxopropanoate), 2-oxobutanoate, oxaloacetate (2-oxosuccinate) and 2-oxoglutarate. This diagram illustrates the architecture of chain extension and modification reaction modules for 2-oxocarboxylic acids. The chain extension module RM001 is a tricarboxylic pathway where acetyl-CoA derived carbon is used to extend the chain length by one. The chain modification modules RM002 (including RM032) and RM033, together with a reductive amination step (RC00006 or RC00036), generate basic and branched-chain amino acids, respectively. The modification module RM030 is used in the biosynthesis of glucosinolates, a class of plant secondary metabolites, for conversion to oxime followed by addition of thio-glucose moiety. Furthermore, the chain extension from 2-oxoadipate to 2-oxosuberate is followed by coenzyme B biosynthesis in methonogenic archaea.

Valine/isoleucine biosynthesis, pyruvate => valine / 2-oxobutanoate => isoleucine (module M00019, complete in this genome):
(1) Pyruvate => (S)-2-Acetolactate. (S)-2-Acetolactate + CO2 <=> 2 Pyruvate (R00226, EC 2.2.1.6). Catalysed by acetolactate synthase I/III small subunit: ilvN (EHW12_11630).
(2) (S)-2-Acetolactate <=> 3-Hydroxy-3-methyl-2-oxobutanoic acid (R05071, EC 1.1.1.86). Catalysed by ketol-acid reductoisomerase: ilvC (EHW12_11635).
(3) 3-Hydroxy-3-methyl-2-oxobutanoic acid => (R)-2,3-Dihydroxy-3-methylbutanoate. (R)-2,3-Dihydroxy-3-methylbutanoate + NADP+ <=> 3-Hydroxy-3-methyl-2-oxobutanoic acid + NADPH + H+ (R04440, EC 1.1.1.86). Catalysed by ketol-acid reductoisomerase: ilvC.
- Alternative to steps 2-3: (S)-2-Acetolactate => (R)-2,3-Dihydroxy-3-methylbutanoate. (R)-2,3-Dihydroxy-3-methylbutanoate + NADP+ <=> (S)-2-Acetolactate + NADPH + H+ (R04439, EC 1.1.1.86). Catalysed by ketol-acid reductoisomerase: ilvC.
(4) (R)-2,3-Dihydroxy-3-methylbutanoate => 3-Methyl-2-oxobutanoic acid. Reaction R04441.
(5) 3-Methyl-2-oxobutanoic acid <=> L-Valine. Reaction R01214.
(6) New starting compound: 2-Oxobutanoate => (S)-2-Aceto-2-hydroxybutanoate. Pyruvate + 2-Oxobutanoate <=> (S)-2-Aceto-2-hydroxybutanoate + CO2 (R08648, EC 2.2.1.6). Catalysed by acetolactate synthase I/III small subunit: ilvN.
(7) (S)-2-Aceto-2-hydroxybutanoate <=> (R)-3-Hydroxy-3-methyl-2-oxopentanoate (R05069, EC 1.1.1.86). Catalysed by ketol-acid reductoisomerase: ilvC.
(8) (R)-3-Hydroxy-3-methyl-2-oxopentanoate => (R)-2,3-Dihydroxy-3-methylpentanoate. (R)-2,3-Dihydroxy-3-methylpentanoate + NADP+ <=> (R)-3-Hydroxy-3-methyl-2-oxopentanoate + NADPH + H+ (R05068, EC 1.1.1.86). Catalysed by ketol-acid reductoisomerase: ilvC.
(9) (R)-2,3-Dihydroxy-3-methylpentanoate => (S)-3-Methyl-2-oxopentanoic acid. Reaction R05070.
(10) (S)-3-Methyl-2-oxopentanoic acid <=> L-Isoleucine. Reaction R02199.

Leucine biosynthesis, 2-oxoisovalerate => 2-oxoisocaproate (module M00432, complete in this genome):
(1) 3-Methyl-2-oxobutanoic acid + Acetyl-CoA => alpha-Isopropylmalate. Reaction R01213.
(2) alpha-Isopropylmalate => (2R,3S)-3-Isopropylmalate. alpha-Isopropylmalate <=> 2-Isopropylmaleate + H2O (R03968, EC 4.2.1.33). Catalysed by 3-isopropylmalate/(R)-2-methylmalate dehydratase large subunit: leuC (EHW12_11690); 3-isopropylmalate/(R)-2-methylmalate dehydratase small subunit: leuD (EHW12_11695). Then: (2R,3S)-3-Isopropylmalate <=> 2-Isopropylmaleate + H2O (R04001, EC 4.2.1.33). Catalysed by 3-isopropylmalate/(R)-2-methylmalate dehydratase large subunit: leuC; 3-isopropylmalate/(R)-2-methylmalate dehydratase small subunit: leuD.
(3) (2R,3S)-3-Isopropylmalate => 4-Methyl-2-oxopentanoate. Reaction R04426 then R01652.

Further reactions:
- N-Acetyl-L-glutamate => N-Acetyl-L-glutamate 5-phosphate. ATP + N-Acetyl-L-glutamate <=> ADP + N-Acetyl-L-glutamate 5-phosphate (R02649, EC 2.7.2.8). Catalysed by acetylglutamate kinase: argB (EHW12_16005).
- (R)-2-Methylmalate => 2-Methylmaleate. (R)-2-Methylmalate <=> 2-Methylmaleate + H2O (R03896, EC 4.2.1.35). Catalysed by 3-isopropylmalate/(R)-2-methylmalate dehydratase large subunit: leuC; 3-isopropylmalate/(R)-2-methylmalate dehydratase small subunit: leuD.
- 2-Methylmaleate => D-erythro-3-Methylmalate. 2-Methylmaleate + H2O <=> D-erythro-3-Methylmalate (R03898, EC 4.2.1.35). Catalysed by 3-isopropylmalate/(R)-2-methylmalate dehydratase large subunit: leuC; 3-isopropylmalate/(R)-2-methylmalate dehydratase small subunit: leuD.
- Isocitrate => Oxalosuccinate. Isocitrate + NADP+ <=> Oxalosuccinate + NADPH + H+ (R01899, EC 1.1.1.42). Catalysed by isocitrate dehydrogenase: EHW12_10015.
- Oxalosuccinate => 2-Oxoglutarate. Oxalosuccinate <=> 2-Oxoglutarate + CO2 (R00268, EC 1.1.1.42). Catalysed by isocitrate dehydrogenase: EHW12_10015.
- Isocitrate => 2-Oxoglutarate. Isocitrate + NADP+ <=> 2-Oxoglutarate + CO2 + NADPH + H+ (R00267, EC 1.1.1.42). Catalysed by isocitrate dehydrogenase: EHW12_10015.
- 4-Phospho-L-aspartate => L-Aspartate 4-semialdehyde. L-Aspartate 4-semialdehyde + Orthophosphate + NADP+ <=> 4-Phospho-L-aspartate + NADPH + H+ (R02291, EC 1.2.1.11). Catalysed by aspartate-semialdehyde dehydrogenase: EHW12_02195.
- L-Aspartate 4-semialdehyde => L-2,4-Diaminobutanoate. L-Glutamate + L-Aspartate 4-semialdehyde <=> 2-Oxoglutarate + L-2,4-Diaminobutanoate (R06977, EC 2.6.1.76). Catalysed by diaminobutyrate-2-oxoglutarate transaminase: ectB (EHW12_18615).
- 2-Oxoglutarate <=> L-Glutamate. L-Alanine + 2-Oxoglutarate <=> Pyruvate + L-Glutamate (R00258, EC 2.6.1.2). Catalysed by alanine-synthesizing transaminase: EHW12_04975.
- 2-Oxoglutarate => Succinyl-CoA. 2-Oxoglutarate + CoA + NAD+ <=> Succinyl-CoA + CO2 + NADH + H+ (R08549, EC 1.2.1.105). Catalysed by dihydrolipoyl dehydrogenase: lpdA (EHW12_07580), lpdA (EHW12_22810), lpdA (EHW12_24845), lpdA (EHW12_29655).
- 2-Oxoadipate => Glutaryl-CoA. 2-Oxoadipate + CoA + NAD+ <=> Glutaryl-CoA + CO2 + NADH + H+ (R01933, EC 1.2.1.-). Catalysed by dihydrolipoyl dehydrogenase: lpdA.
- Pyruvate => Acetyl-CoA. Pyruvate + CoA + NAD+ <=> Acetyl-CoA + CO2 + NADH + H+ (R00209, EC 1.2.1.104). Catalysed by dihydrolipoyl dehydrogenase: lpdA; pyruvate dehydrogenase E2 component (dihydrolipoyllysine-residue acetyltransferase): EHW12_24820.
- 3-Methyl-2-oxobutanoic acid => 2-Methylpropanoyl-CoA. 3-Methyl-2-oxobutanoic acid + CoA + NAD+ <=> 2-Methylpropanoyl-CoA + CO2 + NADH + H+ (R01210, EC 1.2.1.25). Catalysed by 2-oxoisovalerate dehydrogenase E1 component subunit alpha: pdhA (EHW12_29670); dihydrolipoyl dehydrogenase: lpdA; 2-oxoisovalerate dehydrogenase E2 component (dihydrolipoyl transacylase): EHW12_29660.
- (S)-3-Methyl-2-oxopentanoic acid => (S)-2-Methylbutanoyl-CoA. (S)-3-Methyl-2-oxopentanoic acid + CoA + NAD+ <=> (S)-2-Methylbutanoyl-CoA + CO2 + NADH + H+ (R03171, EC 1.2.1.25). Catalysed by 2-oxoisovalerate dehydrogenase E1 component subunit alpha: pdhA; dihydrolipoyl dehydrogenase: lpdA; 2-oxoisovalerate dehydrogenase E2 component (dihydrolipoyl transacylase): EHW12_29660.
- alpha-Isopropylmalate => (2R,3S)-3-Isopropylmalate. (2R,3S)-3-Isopropylmalate <=> alpha-Isopropylmalate (R10170, EC 4.2.1.33). Catalysed by 3-isopropylmalate/(R)-2-methylmalate dehydratase large subunit: leuC; 3-isopropylmalate/(R)-2-methylmalate dehydratase small subunit: leuD.
- 4-Methyl-2-oxopentanoate => 3-Methylbutanoyl-CoA. 4-Methyl-2-oxopentanoate + CoA + NAD+ <=> 3-Methylbutanoyl-CoA + CO2 + NADH + H+ (R01651, EC 1.2.1.25). Catalysed by 2-oxoisovalerate dehydrogenase E1 component subunit alpha: pdhA; dihydrolipoyl dehydrogenase: lpdA; 2-oxoisovalerate dehydrogenase E2 component (dihydrolipoyl transacylase): EHW12_29660.
- 2-(2'-Methylthio)ethylmalic acid <=> 3-(2'-Methylthio)ethylmalic acid (R08620, EC 4.2.1.170). Catalysed by 3-isopropylmalate/(R)-2-methylmalate dehydratase large subunit: leuC.
- 2-(3'-Methylthio)propylmalic acid <=> 3-(3'-Methylthio)propylmalic acid (R08624, EC 4.2.1.170). Catalysed by 3-isopropylmalate/(R)-2-methylmalate dehydratase large subunit: leuC.
- 2-(4'-Methylthio)butylmalic acid <=> 3-(4'-Methylthio)butylmalic acid (R08628, EC 4.2.1.170). Catalysed by 3-isopropylmalate/(R)-2-methylmalate dehydratase large subunit: leuC.
- 2-(5'-Methylthio)pentylmalic acid <=> 3-(5'-Methylthio)pentylmalic acid (R08634, EC 4.2.1.170). Catalysed by 3-isopropylmalate/(R)-2-methylmalate dehydratase large subunit: leuC.
- 2-(6'-Methylthio)hexylmalic acid <=> 3-(6'-Methylthio)hexylmalic acid (R08641, EC 4.2.1.170). Catalysed by 3-isopropylmalate/(R)-2-methylmalate dehydratase large subunit: leuC.
- 2-(7'-Methylthio)heptylmalic acid <=> 3-(7'-Methylthio)heptylmalic acid (R08645, EC 4.2.1.170). Catalysed by 3-isopropylmalate/(R)-2-methylmalate dehydratase large subunit: leuC.

Modules complete in this genome:
- Valine/isoleucine biosynthesis, pyruvate => valine / 2-oxobutanoate => isoleucine (M00019)
- Ectoine biosynthesis, aspartate => ectoine (M00033)
- Citrate cycle, second carbon oxidation, 2-oxoglutarate => oxaloacetate (M00011)
- Leucine biosynthesis, 2-oxoisovalerate => 2-oxoisocaproate (M00432)
